Lysine biosynthesis in Teredinibacter turnerae (strain ATCC 39867 / T7901)
Subsystem of Path2Models BMID000000141274, a genome-scale metabolic model of Teredinibacter turnerae (strain ATCC 39867 / T7901). It holds 17 reactions and 17 genes.
The model assigns no subsystems; reactions are grouped by the KEGG pathway of their KEGG reaction, so a group may be only a fragment of its pathway. Arrows are two-way because the pipeline did not curate directions.

1. ATP:L-aspartate 4-phosphotransferase (MNXR861_i), EC 2.7.2.4
   ATP + L-aspartate(1-) <-> 4-phosphonato-L-aspartic acid(2-) + ADP  (intracellular)
   Genes: TERTU_2810 or TERTU_3379
   KEGG R00480

2. L-Aspartate-4-semialdehyde:NADP+ oxidoreductase (phosphorylating) (MNXR832_i), EC 1.2.1.11
   H(+) + 4-phosphonato-L-aspartic acid(2-) + NADPH <-> L-aspartate 4-semialdehyde + NADP(+) + phosphate  (intracellular)
   Genes: TERTU_2499
   KEGG R02291

3. L-Homoserine:NAD+ oxidoreductase (MNXR3044_i), EC 1.1.1.3
   H(+) + NADH(2-) + L-aspartate 4-semialdehyde <-> L-homoserine zwitterion + NAD(+)  (intracellular)
   Genes: TERTU_0469 or TERTU_1164
   KEGG R01773

4. L-homoserine:NADP+ oxidoreductase (MNXR3045_i), EC 1.1.1.3
   H(+) + L-aspartate 4-semialdehyde + NADPH <-> L-homoserine zwitterion + NADP(+)  (intracellular)
   Genes: TERTU_0469 or TERTU_1164
   KEGG R01775

5. 2,3,4,5-Tetrahydrodipicolinate:NADP+ oxidoreductase (MNXR1556_i), EC 1.3.1.26
   H(+) + NADPH + (S)-2,3-dihydrodipicolinate <-> (S)-2,3,4,5-tetrahydrodipicolinate(2-) + NADP(+)  (intracellular)
   Genes: TERTU_3294
   KEGG R04199

6. 2,3,4,5-Tetrahydrodipicolinate:NAD+ oxidoreductase (MNXR15595_i), EC 1.3.1.26
   H(+) + NADH(2-) + (S)-2,3-dihydrodipicolinate <-> (S)-2,3,4,5-tetrahydrodipicolinate(2-) + NAD(+)  (intracellular)
   Genes: TERTU_3294
   KEGG R04198

7. N6-(L-1,3-Dicarboxypropyl)-L-lysine:NAD+ oxidoreductase (L-lysine-forming) (MNXR4761_i), EC 1.5.1.7
   H2O + L-saccharopine + NAD(+) <-> H(+) + NADH(2-) + 2-oxoglutarate + L-lysinium(1+)  (intracellular)
   Genes: TERTU_1609
   KEGG R00715

8. N-Succinyl-L-2,6-diaminoheptanedioate:2-oxoglutarate amino-transferase (MNXR32377_i), EC 2.6.1.17
   L-2-succinylamino-6-oxoheptanedioate(3-) + L-glutamate <-> N-(3-carboxylatopropionyl)-LL-2,6-diaminopimelate(2-) + 2-oxoglutarate  (intracellular)
   Genes: TERTU_1002
   KEGG R04475

9. acetyl-CoA:2-oxoglutarate C-acetyltransferase (thioester-hydrolysing, carboxymethyl forming) (MNXR2925_i), EC 2.3.3.14, 4.1.3.21
   H2O + 2-oxoglutarate + acetyl-CoA(4-) <-> H(+) + (2R)-homocitrate + CoA  (intracellular)
   Genes: TERTU_1590
   KEGG R00271

10. 2-Hydroxybutane-1,2,4-tricarboxylate hydro-lyase (MNXR3441_i), EC 4.2.1.114, 4.2.1.36, 4.2.1.79
   H2O + but-1-ene-1,2,4-tricarboxylate <-> (2R)-homocitrate  (intracellular)
   Genes: TERTU_3094
   KEGG R03444

11. N-Succinyl-LL-2,6-diaminoheptanedioate amidohydrolase (MNXR4792_i), EC 3.5.1.18
   succinate(2-) + (2S,6S)-2,6-diaminopimelic acid dizwitterion <-> N-(3-carboxylatopropionyl)-LL-2,6-diaminopimelate(2-) + H2O  (intracellular)
   Genes: TERTU_0998
   KEGG R02734

12. meso-2,6-diaminoheptanedioate carboxy-lyase (L-lysine-forming) (MNXR1430_i), EC 4.1.1.20
   H(+) + meso-2,6-diaminopimelic acid dizwitterion <-> CO(2) + L-lysinium(1+)  (intracellular)
   Genes: TERTU_4179
   KEGG R00451

13. Succinyl-CoA:2,3,4,5-tetrahydropyridine-2,6-dicarboxylate N-succinyltransferase (MNXR5036_i), EC 2.3.1.117
   H2O + (S)-2,3,4,5-tetrahydrodipicolinate(2-) + succinyl-CoA(5-) <-> CoA + L-2-succinylamino-6-oxoheptanedioate(3-)  (intracellular)
   Genes: TERTU_0999
   KEGG R04365

14. L-aspartate-4-semialdehyde hydro-lyase [adding pyruvate and cyclizing; (2S,4S)-4-hydroxy-2,3,4,5-tetrahydrodipicolinate-forming] (MNXR61396_i), EC 4.3.3.-, 4.3.3.7
   pyruvate + L-aspartate 4-semialdehyde <-> H(+) + H2O + (4S)-4-hydroxy-2,3,4,5-tetrahydro-(2S)-dipicolinate  (intracellular)
   Genes: TERTU_0979
   KEGG R10147

15. UDP-N-acetylmuramoyl-L-alanyl-D-glutamyl-meso-2,6-diaminoheptanedioate:D-alanyl-D-alanine ligase(ADP-forming) (MNXR5251_i), EC 6.3.2.10, 6.3.2.15
   H(+) + UDP-N-acetylmuramoyl-L-alanyl-D-glutamyl-6-carboxy-L-lysyl-D-alanyl-D-alanine + ADP + phosphate <-> UDP-N-acetylmuramoyl-L-alanyl-D-gamma-glutamyl-meso-2,6-diaminoheptanedioate(4-) + ATP + D-alanyl-D-alanine  (intracellular)
   Genes: TERTU_3053
   KEGG R04617

16. UDP-N-acetylmuramoyl-L-alanyl-D-glutamate:(L)-meso-2,6-diaminoheptanedioate gamma-ligase (ADP-forming) (MNXR5186_i), EC 6.3.2.13
   H(+) + UDP-N-acetylmuramoyl-L-alanyl-D-gamma-glutamyl-meso-2,6-diaminoheptanedioate(4-) + ADP + phosphate <-> ATP + meso-2,6-diaminopimelic acid dizwitterion + UDP-N-acetylmuramoyl-L-alanyl-D-glutamate(4-)  (intracellular)
   Genes: TERTU_3054
   KEGG R02788

17. LL-2,6-Diaminoheptanedioate 2-epimerase (MNXR1432_i), EC 5.1.1.7
   (2S,6S)-2,6-diaminopimelic acid dizwitterion <-> meso-2,6-diaminopimelic acid dizwitterion  (intracellular)
   Genes: TERTU_4180
   KEGG R02735